GCA_000012845.1 (dienerlab/2026_strain_course): N-acetylglucosamine degradation I
Organism: an organism or community that the file does not name
4 reactions and 4 genes.

1. N-Acetyl-D-glucosamine-6-phosphate amidohydrolase, EC 3.5.1.25
   H2O + N-Acetyl-D-glucosamine 6-phosphate → Acetate + D-Glucosamine phosphate  (cytosol)
   Genes: CP000140_1_235 or CP000140_1_236 or CP000140_1_3175
   KEGG R02059; MetaNetX MNXR95528

2. N-Acetyl-D-galactosamine 6-phosphate amidohydrolase, EC 3.5.1.25
   H2O + N-Acetyl-D-galactosamine 6-phosphate ⇌ Acetate + D-Galactosamine 6-phosphate  (cytosol)
   Genes: CP000140_1_235 or CP000140_1_236 or CP000140_1_3175
   KEGG R05168; MetaNetX MNXR109369

3. D-glucosamine-6-phosphate aminohydrolase (ketol isomerizing), EC 3.5.99.6
   H2O + D-Glucosamine phosphate → NH3 + D-fructose-6-phosphate  (cytosol)
   Genes: CP000140_1_3604
   KEGG R00765; MetaNetX MNXR99905

4. D-glucosamine-6-phosphate aminohydrolase (ketol isomerizing), EC 3.5.99.6
   H2O + D-Glucosamine phosphate → NH3 + 6-O-phosphonato-beta-D-fructofuranose  (cytosol)
   Genes: CP000140_1_3604